Pyrimidine catabolism in Haemophilus influenzae PittEE
Subsystem of AGORA2 Haemophilus influenzae PittEE, a genome-scale metabolic model of Haemophilus influenzae PittEE, version 2.01. It holds 11 reactions and 6 genes.
Reactions are grouped by the subsystem they have in other AGORA2 strains.

reaction | equation | compartment | EC | gene rule | PMID
CSND: Cytosine Deaminase | cytosine + H2O + H+ → Ammonium + uracil | cytoplasm | 3.5.4.1 | Haemophilus_influenzae_PittEE__.RAST.CDS.1581 | -
PYNP2r: Pyrimidine-Nucleoside Phosphorylase (Uracil) | phosphate + Uridine ⇌ alpha-D-Ribose 1-phosphate + uracil | cytoplasm | 2.4.2.2, 2.4.2.3 | Haemophilus_influenzae_PittEE__.RAST.CDS.333 | -
DUTPDP: DUTP Diphosphatase | dUTP + H2O → dUMP + H+ + Diphosphate | cytoplasm | 3.6.1.-, 3.6.1.23, 3.6.1.9 | Haemophilus_influenzae_PittEE__.RAST.CDS.1450 | -
NTD1: 5-Nucleotidase (dUMP) | dUMP + H2O → Deoxyuridine + phosphate | cytoplasm | 3.1.3.5, 3.1.3.89 | Haemophilus_influenzae_PittEE__.RAST.CDS.443 or Haemophilus_influenzae_PittEE__.RAST.CDS.1745 | -
MCSNAH1r: 5-Methylcytosine aminohydrolase | 5-Methylcytosine + H2O + H+ → Ammonium + Thymine | cytoplasm | 3.5.4.1 | Haemophilus_influenzae_PittEE__.RAST.CDS.1581 | -
NTD2: 5-Nucleotidase (UMP) | H2O + UMP → phosphate + Uridine | cytoplasm | 3.1.3.5 | Haemophilus_influenzae_PittEE__.RAST.CDS.443 | -
NTD3: 5-Nucleotidase (dCMP) | dCMP + H2O → Deoxycytidine + phosphate | cytoplasm | 3.1.3.5, 3.1.3.89 | Haemophilus_influenzae_PittEE__.RAST.CDS.443 | -
DCYTD: Deoxycytidine Deaminase | Deoxycytidine + H2O + H+ → Deoxyuridine + Ammonium | cytoplasm | 3.5.4.5 | Haemophilus_influenzae_PittEE__.RAST.CDS.861 | -
NTD4: 5-Nucleotidase (CMP) | CMP + H2O → Cytidine + phosphate | cytoplasm | 3.1.3.5, 3.1.3.91 | Haemophilus_influenzae_PittEE__.RAST.CDS.443 | -
CYTD: Cytidine Deaminase | Cytidine + H2O + H+ → Ammonium + Uridine | cytoplasm | 3.5.4.5 | Haemophilus_influenzae_PittEE__.RAST.CDS.861 | -
NTD5: 5-Nucleotidase (dTMP) | dTMP + H2O → phosphate + Thymidine | cytoplasm | 3.1.3.35, 3.1.3.5, 3.1.3.89 | Haemophilus_influenzae_PittEE__.RAST.CDS.443 | -